Acinetobacter_sp._ADP1_SEED_model (yw595/SEED): Acetyl-CoA fermentation to Butyrate
Organism: Acinetobacter baylyi ADP1
3 reactions and 5 genes.

1. (S)-3-Hydroxybutanoyl-CoA:NAD+ oxidoreductase (rxn01451), EC 1.1.1.35
   NAD + (S)-3-Hydroxybutyryl-CoA <=> NADH + H+ + Acetoacetyl-CoA  (cytosol)
   Genes: (peg.1617) or (peg.2713) or (peg.812)

2. (S)-3-Hydroxybutanoyl-CoA 3-epimerase (rxn02345), EC 5.1.2.3
   (S)-3-Hydroxybutyryl-CoA <=> (R)-3-Hydroxybutanoyl-CoA  (cytosol)
   Genes: (peg.2713) or (peg.812)

3. Butanoyl-CoA:acetate CoA-transferase (rxn00875), EC 2.8.3.8
   Acetate + Butyryl-CoA <=> Acetyl-CoA + Butyrate  (cytosol)
   Genes: peg.2111 and peg.2112